Pathway: Biosynthesis of cofactors - Kineothrix sp. MB12-C1
KEGG pathway kib01240
Organism: Kineothrix sp. MB12-C1 (Prokaryotes > Bacteria > Clostridia > Kineothrix)
The steps and any description are KEGG's general ones. This genome's genes are matched to them by orthology.
Only part of this genome's gene assignments is listed here.
Class: Pathway map

Pimeloyl-ACP biosynthesis, BioC-BioH pathway, malonyl-ACP => pimeloyl-ACP (module M00572, partly present)
1. Malonyl-[acyl-carrier protein] => Malonyl-[acp] methyl ester. Reaction R09543.
2. Malonyl-[acp] methyl ester => 3-Ketoglutaryl-[acp] methyl ester. Malonyl-[acp] methyl ester + Malonyl-[acyl-carrier protein] <=> 3-Ketoglutaryl-[acp] methyl ester + CO2 + Acyl-carrier protein (R10115, EC 2.3.1.179). Catalysed by 3-oxoacyl-[acyl-carrier-protein] synthase II: fabF (RBB56_08680).
3. 3-Ketoglutaryl-[acp] methyl ester => 3-Hydroxyglutaryl-[acp] methyl ester. 3-Ketoglutaryl-[acp] methyl ester + NADPH + H+ <=> 3-Hydroxyglutaryl-[acp] methyl ester + NADP+ (R10116, EC 1.1.1.100). Catalysed by 3-oxoacyl-[acyl-carrier protein] reductase: fabG (RBB56_08685).
4. 3-Hydroxyglutaryl-[acp] methyl ester => Enoylglutaryl-[acp] methyl ester. 3-Hydroxyglutaryl-[acp] methyl ester <=> Enoylglutaryl-[acp] methyl ester + H2O (R10117, EC 4.2.1.59). Catalysed by 3-hydroxyacyl-[acyl-carrier-protein] dehydratase: fabZ (RBB56_08675).
5. Enoylglutaryl-[acp] methyl ester => Glutaryl-[acp] methyl ester. Reaction R10118.
6. Glutaryl-[acp] methyl ester => 3-Ketopimeloyl-[acp] methyl ester. Glutaryl-[acp] methyl ester + Malonyl-[acyl-carrier protein] <=> 3-Ketopimeloyl-[acp] methyl ester + CO2 + Acyl-carrier protein (R10119, EC 2.3.1.179). Catalysed by 3-oxoacyl-[acyl-carrier-protein] synthase II: fabF.
7. 3-Ketopimeloyl-[acp] methyl ester => 3-Hydroxypimeloyl-[acp] methyl ester. 3-Ketopimeloyl-[acp] methyl ester + NADPH + H+ <=> 3-Hydroxypimeloyl-[acp] methyl ester + NADP+ (R10120, EC 1.1.1.100). Catalysed by 3-oxoacyl-[acyl-carrier protein] reductase: fabG.
8. 3-Hydroxypimeloyl-[acp] methyl ester => Enoylpimeloyl-[acp] methyl ester. 3-Hydroxypimeloyl-[acp] methyl ester <=> Enoylpimeloyl-[acp] methyl ester + H2O (R10121, EC 4.2.1.59). Catalysed by 3-hydroxyacyl-[acyl-carrier-protein] dehydratase: fabZ.
9. Enoylpimeloyl-[acp] methyl ester => Pimeloyl-[acyl-carrier protein] methyl ester. Reaction R10122.
10. Pimeloyl-[acyl-carrier protein] methyl ester => Pimeloyl-[acyl-carrier protein]. Reaction R09725.

C1-unit interconversion, prokaryotes (module M00140, partly present)
1. Tetrahydrofolate => 5,10-Methylenetetrahydrofolate. 5,10-Methylenetetrahydrofolate + Glycine + H2O <=> Tetrahydrofolate + L-Serine (R00945, EC 2.1.2.1). Catalysed by glycine hydroxymethyltransferase: glyA (RBB56_14270).
2. 5,10-Methylenetetrahydrofolate <=> 5,10-Methenyltetrahydrofolate. 5,10-Methylenetetrahydrofolate + NADP+ <=> 5,10-Methenyltetrahydrofolate + NADPH (R01220, EC 1.5.1.5). Catalysed by methylenetetrahydrofolate dehydrogenase (NADP+) / methenyltetrahydrofolate cyclohydrolase: folD (RBB56_16765).
3. 5,10-Methenyltetrahydrofolate <=> 10-Formyltetrahydrofolate. 5,10-Methenyltetrahydrofolate + H2O <=> 10-Formyltetrahydrofolate + H+ (R01655, EC 3.5.4.9). Catalysed by methylenetetrahydrofolate dehydrogenase (NADP+) / methenyltetrahydrofolate cyclohydrolase: folD.
4. 10-Formyltetrahydrofolate => Tetrahydrofolate. Reaction R00943.

Adenine ribonucleotide biosynthesis, IMP => ADP,ATP (module M00049, partly present)
1. IMP => N6-(1,2-Dicarboxyethyl)-AMP. Reaction R01135.
2. N6-(1,2-Dicarboxyethyl)-AMP => AMP. N6-(1,2-Dicarboxyethyl)-AMP <=> Fumarate + AMP (R01083, EC 4.3.2.2). Catalysed by adenylosuccinate lyase: purB (RBB56_14490).
3. AMP => ADP. ATP + AMP <=> 2 ADP (R00127, EC 2.7.4.3). Catalysed by adenylate kinase: RBB56_05970.
4. ADP => ATP. Reaction R00331.

Further reactions
- Cobalt-sirohydrochlorin => Cobalt-factor III. Cobalt-sirohydrochlorin + S-Adenosyl-L-methionine <=> Cobalt-factor III + S-Adenosyl-L-homocysteine (R05808, EC 2.1.1.151). Catalysed by precorrin-2/cobalt-factor-2 C20-methyltransferase: cobI (RBB56_03130).
- Cobalt-factor III => Cobalt-precorrin 4. S-Adenosyl-L-methionine + Cobalt-factor III + Reduced acceptor <=> S-Adenosyl-L-homocysteine + Cobalt-precorrin 4 + Acceptor (R11580, EC 2.1.1.272). Catalysed by precorrin-3B C17-methyltransferase / cobalt-factor III methyltransferase: cobJ (RBB56_03180).
- Cobalt-precorrin 4 => Cobalt-precorrin 5A. Cobalt-precorrin 4 + S-Adenosyl-L-methionine <=> Cobalt-precorrin 5A + S-Adenosyl-L-homocysteine (R05810, EC 2.1.1.271). Catalysed by precorrin-4/cobalt-precorrin-4 C11-methyltransferase: cobM (RBB56_03190).
- Cobalt-precorrin 5B => Cobalt-precorrin 6. Cobalt-precorrin 5B + S-Adenosyl-L-methionine <=> Cobalt-precorrin 6 + S-Adenosyl-L-homocysteine (R07773, EC 2.1.1.195). Catalysed by cobalt-precorrin-5B (C1)-methyltransferase: cbiD (RBB56_03195).
- Cobalt-dihydro-precorrin 6 => Cobalt-precorrin 7. Cobalt-dihydro-precorrin 6 + S-Adenosyl-L-methionine <=> Cobalt-precorrin 7 + S-Adenosyl-L-homocysteine + CO2 (R07774, EC 2.1.1.196). Catalysed by precorrin-6B C5,15-methyltransferase / cobalt-precorrin-6B C5,C15-methyltransferase: cobK (RBB56_03175).
- Cobalt-precorrin 7 => Cobalt-precorrin 8. Cobalt-precorrin 7 + S-Adenosyl-L-methionine <=> Cobalt-precorrin 8 + S-Adenosyl-L-homocysteine (R07775, EC 2.1.1.289). Catalysed by precorrin-6B C5,15-methyltransferase / cobalt-precorrin-6B C5,C15-methyltransferase: cobK.
- Cobyrinate => Cob(II)yrinate a,c diamide. Cobyrinate + 2 L-Glutamine + 2 ATP + 2 H2O <=> Cob(II)yrinate a,c diamide + 2 L-Glutamate + 2 ADP + 2 Orthophosphate (R05815, EC 6.3.5.11). Catalysed by cobyrinic acid a,c-diamide synthase: RBB56_03170.
- Precorrin 2 => Precorrin 3A. S-Adenosyl-L-methionine + Precorrin 2 <=> S-Adenosyl-L-homocysteine + Precorrin 3A + H+ (R03948, EC 2.1.1.130). Catalysed by precorrin-2/cobalt-factor-2 C20-methyltransferase: cobI.
- Precorrin 3B => Precorrin 4. S-Adenosyl-L-methionine + Precorrin 3B <=> S-Adenosyl-L-homocysteine + Precorrin 4 (R05180, EC 2.1.1.131). Catalysed by precorrin-3B C17-methyltransferase / cobalt-factor III methyltransferase: cobJ.
- Precorrin 4 => Precorrin 5. S-Adenosyl-L-methionine + Precorrin 4 <=> S-Adenosyl-L-homocysteine + Precorrin 5 (R05181, EC 2.1.1.133). Catalysed by precorrin-4/cobalt-precorrin-4 C11-methyltransferase: cobM.
- Precorrin 6Y => Precorrin 8X. 2 S-Adenosyl-L-methionine + Precorrin 6Y <=> 2 S-Adenosyl-L-homocysteine + Precorrin 8X + CO2 (R05149, EC 2.1.1.132). Catalysed by precorrin-6B C5,15-methyltransferase / cobalt-precorrin-6B C5,C15-methyltransferase: cobK.
- Hydrogenobyrinate => Hydrogenobyrinate a,c diamide. Hydrogenobyrinate + 2 L-Glutamine + 2 ATP + 2 H2O <=> Hydrogenobyrinate a,c diamide + 2 Orthophosphate + 2 L-Glutamate + 2 ADP (R05224, EC 6.3.5.9). Catalysed by cobyrinic acid a,c-diamide synthase: RBB56_03170.
- L-Glutamate => L-Glutamyl-tRNA(Glu). tRNA(Glu) + L-Glutamate + ATP <=> L-Glutamyl-tRNA(Glu) + Diphosphate + AMP (R05578, EC 6.1.1.17). Catalysed by glutamyl-tRNA synthetase: gltX (RBB56_18080).
- GTP => 2,5-Diamino-6-(5-phospho-D-ribosylamino)pyrimidin-4(3H)-one. GTP + 4 H2O <=> Formate + 2,5-Diamino-6-(5-phospho-D-ribosylamino)pyrimidin-4(3H)-one + 2 Orthophosphate (R00425, EC 3.5.4.25). Catalysed by 3,4-dihydroxy 2-butanone 4-phosphate synthase / GTP cyclohydrolase II: RBB56_03950.
- 2,5-Diamino-6-(5-phospho-D-ribosylamino)pyrimidin-4(3H)-one => 5-Amino-6-(5'-phosphoribosylamino)uracil. 2,5-Diamino-6-(5-phospho-D-ribosylamino)pyrimidin-4(3H)-one + H2O <=> 5-Amino-6-(5'-phosphoribosylamino)uracil + Ammonia (R03459, EC 3.5.4.26). Catalysed by diaminohydroxyphosphoribosylaminopyrimidine deaminase / 5-amino-6-(5-phosphoribosylamino)uracil reductase: ribD (RBB56_03960).
- 5-Amino-6-(5'-phosphoribosylamino)uracil => 5-Amino-6-(5'-phospho-D-ribitylamino)uracil. 5-Amino-6-(5'-phospho-D-ribitylamino)uracil + NADP+ <=> 5-Amino-6-(5'-phosphoribosylamino)uracil + NADPH + H+ (R03458, EC 1.1.1.193). Catalysed by diaminohydroxyphosphoribosylaminopyrimidine deaminase / 5-amino-6-(5-phosphoribosylamino)uracil reductase: ribD.
- D-Ribulose 5-phosphate => L-3,4-Dihydroxybutan-2-one 4-phosphate. D-Ribulose 5-phosphate <=> L-3,4-Dihydroxybutan-2-one 4-phosphate + Formate (R07281, EC 4.1.99.12). Catalysed by 3,4-dihydroxy 2-butanone 4-phosphate synthase / GTP cyclohydrolase II: RBB56_03950.
- 5-Amino-6-(1-D-ribitylamino)uracil + L-3,4-Dihydroxybutan-2-one 4-phosphate => 6,7-Dimethyl-8-(D-ribityl)lumazine. 5-Amino-6-(1-D-ribitylamino)uracil + L-3,4-Dihydroxybutan-2-one 4-phosphate <=> 6,7-Dimethyl-8-(D-ribityl)lumazine + 2 H2O + Orthophosphate (R04457, EC 2.5.1.78). Catalysed by 6,7-dimethyl-8-ribityllumazine synthase: ribE (RBB56_03945).
- Riboflavin => FMN. ATP + Riboflavin <=> ADP + FMN (R00549, EC 2.7.1.26). Catalysed by riboflavin kinase / FMN adenylyltransferase: RBB56_01300, RBB56_10715.
- FMN => FAD. ATP + FMN <=> Diphosphate + FAD (R00161, EC 2.7.7.2). Catalysed by riboflavin kinase / FMN adenylyltransferase: RBB56_01300, RBB56_10715.
- Adenylyl-[sulfur-carrier protein] => Thiocarboxy-[sulfur-carrier protein]. [Enzyme]-S-sulfanylcysteine + Adenylyl-[sulfur-carrier protein] + Reduced acceptor <=> AMP + Thiocarboxy-[sulfur-carrier protein] + [Enzyme]-cysteine + Acceptor (R07461, EC 2.8.1.4). Catalysed by tRNA uracil 4-sulfurtransferase: thiI (RBB56_11850).
- Adenosyl cobyrinate hexaamide => Adenosyl cobinamide. ATP + Adenosyl cobyrinate hexaamide + (R)-1-Aminopropan-2-ol <=> ADP + Orthophosphate + Adenosyl cobinamide (R07302, EC 6.3.1.10). Catalysed by adenosylcobinamide-phosphate synthase: cbiB (RBB56_03210).
- Adenosyl cobyrinate hexaamide => Adenosyl cobinamide phosphate. Adenosyl cobyrinate hexaamide + D-1-Aminopropan-2-ol O-phosphate + ATP <=> Adenosyl cobinamide phosphate + ADP + Orthophosphate (R06529, EC 6.3.1.10). Catalysed by adenosylcobinamide-phosphate synthase: cbiB.
- Dimethylbenzimidazole => N1-(5-Phospho-alpha-D-ribosyl)-5,6-dimethylbenzimidazole. Nicotinate D-ribonucleotide + Dimethylbenzimidazole <=> Nicotinate + N1-(5-Phospho-alpha-D-ribosyl)-5,6-dimethylbenzimidazole + H+ (R04148, EC 2.4.2.21). Catalysed by nicotinate-nucleotide--dimethylbenzimidazole phosphoribosyltransferase: cobT (RBB56_03235).
- Nicotinate D-ribonucleotide => Deamino-NAD+. ATP + Nicotinate D-ribonucleotide <=> Diphosphate + Deamino-NAD+ (R03005, EC 2.7.7.18). Catalysed by nicotinate-nucleotide adenylyltransferase: nadD (RBB56_00500).
- 7,8-Dihydroneopterin => 6-(Hydroxymethyl)-7,8-dihydropterin. 7,8-Dihydroneopterin <=> Glycolaldehyde + 6-(Hydroxymethyl)-7,8-dihydropterin (R03504, EC 4.1.2.25). Catalysed by dihydroneopterin aldolase / 2-amino-4-hydroxy-6-hydroxymethyldihydropteridine diphosphokinase: folK (RBB56_15035).
- 6-(Hydroxymethyl)-7,8-dihydropterin => Dihydropteroate. 6-(Hydroxymethyl)-7,8-dihydropterin + 4-Aminobenzoate <=> Dihydropteroate + H2O (R03066, EC 2.5.1.15). Catalysed by dihydropteroate synthase: folP (RBB56_15030).
- 6-Hydroxymethyl-7,8-dihydropterin diphosphate => Dihydropteroate. 6-Hydroxymethyl-7,8-dihydropterin diphosphate + 4-Aminobenzoate <=> Diphosphate + Dihydropteroate (R03067, EC 2.5.1.15). Catalysed by dihydropteroate synthase: folP.
- Dihydropteroate => Dihydrofolate. ATP + Dihydropteroate + L-Glutamate <=> ADP + Orthophosphate + Dihydrofolate (R02237, EC 6.3.2.12, 6.3.2.17). Catalysed by dihydrofolate synthase / folylpolyglutamate synthase: RBB56_13895, RBB56_15015.
- Dihydrofolate <=> Tetrahydrofolate. Tetrahydrofolate + NAD+ <=> Dihydrofolate + NADH + H+ (R00936, EC 1.5.1.3). Catalysed by dihydrofolate reductase: RBB56_14350.
- Dihydrofolate <=> Tetrahydrofolate. Tetrahydrofolate + NADP+ <=> Dihydrofolate + NADPH + H+ (R00939, EC 1.5.1.3). Catalysed by dihydrofolate reductase: RBB56_14350.
- UDP-glucose => UDP-glucuronate. UDP-glucose + H2O + 2 NAD+ <=> UDP-glucuronate + 2 NADH + 2 H+ (R00286, EC 1.1.1.22). Catalysed by UDPglucose 6-dehydrogenase: RBB56_12565, RBB56_15550.
- 2-Oxo-3-hydroxy-4-phosphobutanoate <=> O-Phospho-4-hydroxy-L-threonine. O-Phospho-4-hydroxy-L-threonine + 2-Oxoglutarate <=> 2-Oxo-3-hydroxy-4-phosphobutanoate + L-Glutamate (R05085, EC 2.6.1.52). Catalysed by phosphoserine aminotransferase: serC (RBB56_16955).
- Pantetheine 4'-phosphate => Dephospho-CoA. ATP + Pantetheine 4'-phosphate <=> Diphosphate + Dephospho-CoA (R03035, EC 2.7.7.3). Catalysed by pantetheine-phosphate adenylyltransferase: coaD (RBB56_00680).
- Carbamoyl phosphate => N-Carbamoyl-L-aspartate. Carbamoyl phosphate + L-Aspartate <=> Orthophosphate + N-Carbamoyl-L-aspartate (R01397, EC 2.1.3.2). Catalysed by aspartate carbamoyltransferase catalytic subunit: pyrB (RBB56_14985); aspartate carbamoyltransferase regulatory subunit: RBB56_14980.
- N-Carbamoyl-L-aspartate => (S)-Dihydroorotate. (S)-Dihydroorotate + H2O <=> N-Carbamoyl-L-aspartate (R01993, EC 3.5.2.3). Catalysed by dihydroorotase: RBB56_07205.
- Orotate + 5-Phospho-alpha-D-ribose 1-diphosphate => Orotidine 5'-phosphate. Orotidine 5'-phosphate + Diphosphate <=> Orotate + 5-Phospho-alpha-D-ribose 1-diphosphate (R01870, EC 2.4.2.10). Catalysed by orotate phosphoribosyltransferase: pyrE (RBB56_02610).
- Orotidine 5'-phosphate => UMP. Orotidine 5'-phosphate <=> UMP + CO2 (R00965, EC 4.1.1.23). Catalysed by orotidine-5'-phosphate decarboxylase: pyrF (RBB56_02845).
- Dephospho-CoA => CoA. ATP + Dephospho-CoA <=> ADP + CoA (R00130, EC 2.7.1.24). Catalysed by dephospho-CoA kinase: coaE (RBB56_17690).
- 3-Aminopropanal => beta-Alanine. 3-Aminopropanal + NAD+ + H2O <=> beta-Alanine + NADH + H+ (R00904, EC 1.2.1.3). Catalysed by aldehyde dehydrogenase (NAD+): RBB56_08650.
- UMP <=> UDP. ATP + UMP <=> ADP + UDP (R00158, EC 2.7.4.22). Catalysed by uridylate kinase: pyrH (RBB56_01405).
- D-Ribose 5-phosphate + D-Glyceraldehyde 3-phosphate + L-Glutamine => Pyridoxal phosphate. D-Ribose 5-phosphate + D-Glyceraldehyde 3-phosphate + L-Glutamine <=> Pyridoxal phosphate + L-Glutamate + 3 H2O + Orthophosphate (R10089, EC 4.3.3.6). Catalysed by pyridoxal 5'-phosphate synthase pdxS subunit: pdxS (RBB56_13760).
- GTP => 7,8-Dihydroneopterin 3'-triphosphate. GTP + H2O <=> 7,8-Dihydroneopterin 3'-triphosphate + Formate (R00424, EC 3.5.4.16). Catalysed by GTP cyclohydrolase IA: folE (RBB56_15020).
- Dihydrofolate <=> Folate. Dihydrofolate + NAD+ <=> Folate + NADH + H+ (R02235, EC 1.5.1.3). Catalysed by dihydrofolate reductase: RBB56_14350.
- Folate => Tetrahydrofolate. Tetrahydrofolate + 2 NAD+ <=> Folate + 2 NADH + 2 H+ (R00937, EC 1.5.1.3). Catalysed by dihydrofolate reductase: RBB56_14350.
- Tetrahydrofolate <=> THF-L-glutamate. ATP + Tetrahydrofolate + L-Glutamate <=> ADP + Orthophosphate + THF-L-glutamate (R00942, EC 6.3.2.17). Catalysed by dihydrofolate synthase / folylpolyglutamate synthase: RBB56_13895, RBB56_15015.
- Folate => Tetrahydrofolate. Tetrahydrofolate + 2 NADP+ <=> Folate + 2 NADPH + 2 H+ (R00940, EC 1.5.1.3). Catalysed by dihydrofolate reductase: RBB56_14350.
- Dihydrofolate <=> Folate. Dihydrofolate + NADP+ <=> Folate + NADPH + H+ (R02236, EC 1.5.1.3). Catalysed by dihydrofolate reductase: RBB56_14350.
- UDP-glucuronate <=> UDP-D-galacturonate (R01385, EC 5.1.3.6). Catalysed by UDP-glucuronate 4-epimerase: RBB56_12745.
- Pyridoxal <=> Pyridoxal phosphate. ATP + Pyridoxal <=> ADP + Pyridoxal phosphate (R00174, EC 2.7.1.35). Catalysed by pyridoxine kinase: RBB56_05215.
- L-Methionine => S-Adenosyl-L-methionine. Orthophosphate + Diphosphate + S-Adenosyl-L-methionine <=> ATP + L-Methionine + H2O (R00177, EC 2.5.1.6). Catalysed by S-adenosylmethionine synthetase: metK (RBB56_06760).
- Pyridoxine <=> Pyridoxine phosphate. ATP + Pyridoxine <=> ADP + Pyridoxine phosphate (R01909, EC 2.7.1.35). Catalysed by pyridoxine kinase: RBB56_05215.
- 7,8-Dihydrobiopterin => Tetrahydrobiopterin. Tetrahydrobiopterin + NADP+ <=> 7,8-Dihydrobiopterin + NADPH + H+ (R11765, EC 1.5.1.3). Catalysed by dihydrofolate reductase: RBB56_14350.
- THF-polyglutamate <=> THF-polyglutamate. ATP + THF-polyglutamate(n) + L-Glutamate <=> ADP + Orthophosphate + THF-polyglutamate(n+1) (R04241, EC 6.3.2.17). Catalysed by dihydrofolate synthase / folylpolyglutamate synthase: RBB56_13895, RBB56_15015.

Modules complete in this genome
- Cobalamin biosynthesis, cobyrinate a,c-diamide => cobalamin (M00122)
